# Cardiolipin Biosynthesis CL(a-13:0/i-13:0/a-21:0/i-20:0)[rac] (SMP0379531)

Organism: Homo sapiens
Category: Metabolite Pathway / Metabolic

## Description
Cardiolipin (CL) is an important component of the inner mitochondrial membrane where it constitutes about 20% of the total lipid composition. It is essential for the optimal function of numerous enzymes that are involved in mitochondrial energy metabolism (Wikipedia). Cardiolipin biosynthesis occurs mainly in the mitochondria, but there also exists an alternative synthesis route for CDP-diacylglycerol that takes place in the endoplasmic reticulum. This second route may supplement this pathway. All membrane-localized enzymes are coloured dark green in the image. First, dihydroxyacetone phosphate (or glycerone phosphate) from glycolysis is used by the cytosolic enzyme glycerol-3-phosphate dehydrogenase [NAD(+)] to synthesize sn-glycerol 3-phosphate. Second, the mitochondrial outer membrane enzyme glycerol-3-phosphate acyltransferase esterifies an acyl-group to the sn-1 position of sn-glycerol 3-phosphate to form 1-acyl-sn-glycerol 3-phosphate (lysophosphatidic acid or LPA). Third, the enzyme 1-acyl-sn-glycerol-3-phosphate acyltransferase converts LPA into phosphatidic acid (PA or 1,2-diacyl-sn-glycerol 3-phosphate) by esterifying an acyl-group to the sn-2 position of the glycerol backbone. PA is then transferred to the inner mitochondrial membrane to continue cardiolipin synthesis. Fourth, magnesium-dependent phosphatidate cytidylyltransferase catalyzes the conversion of PA into CDP-diacylglycerol. Fifth, CDP-diacylglycerol--glycerol-3-phosphate 3-phosphatidyltransferase synthesizes phosphatidylglycerophosphate (PGP). Sixth, phosphatidylglycerophosphatase and protein-tyrosine phosphatase dephosphorylates PGP to form phosphatidylglycerol (PG). Last, cardiolipin synthase catalyzes the synthesis of cardiolipin by transferring a phosphatidyl group from a second CDP-diacylglycerol to PG. It requires a divalent metal cation cofactor.

## Reactions among these elements
1. Dihydroxyacetone phosphate + NADH => Glycerol 3-phosphate + NAD; catalyst: Glycerol-3-phosphate dehydrogenase [NAD(+)], cytoplasmic (GPD1)
2. Anteisotridecanoyl-CoA + Glycerol 3-phosphate => Coenzyme A + LysoPA(a-13:0/0:0); catalyst: Glycerol-3-phosphate acyltransferase (GPAM)
3. LysoPA(a-13:0/0:0) + Isotridecanoyl-CoA => PA(a-13:0/i-13:0) + Coenzyme A; catalyst: 1-Acyl-sn-glycerol-3-phosphate acyltransferase epsilon (AGPAT5)
4. Cytidine triphosphate + PA(a-13:0/i-13:0) => Pyrophosphate + CDP-DG(a-13:0/i-13:0); catalyst: Phosphatidate cytidylyltransferase 2 (CDS2)
5. CDP-DG(a-13:0/i-13:0) + Glycerol 3-phosphate => PGP(a-13:0/i-13:0) + Cytidine monophosphate; catalyst: CDP-diacylglycerol--glycerol-3-phosphate 3-phosphatidyltransferase, mitochondrial (PGS1)

## Proteins
Glycerol-3-phosphate dehydrogenase [NAD(+)], cytoplasmic (GPD1, P21695); 1-Acyl-sn-glycerol-3-phosphate acyltransferase epsilon (AGPAT5, Q9NUQ2); Phosphatidate cytidylyltransferase 2 (CDS2, O95674); CDP-diacylglycerol--glycerol-3-phosphate 3-phosphatidyltransferase, mitochondrial (PGS1, Q32NB8); Phosphatidylglycerophosphatase and protein-tyrosine phosphatase 1 (PTPMT1, Q8WUK0); Cardiolipin synthase (CRLS1, Q9UJA2); Glycerol-3-phosphate acyltransferase

## Genes in the diagram
GPAM

## Metabolites
Anteisotridecanoyl-CoA; CDP-DG(a-13:0/i-13:0); CDP-DG(a-21:0/i-20:0); Coenzyme A; Cytidine monophosphate; Cytidine triphosphate; Dihydroxyacetone phosphate; Glycerol 3-phosphate; Hydrogen Ion; Isotridecanoyl-CoA; LysoPA(a-13:0/0:0); NAD; NADH; PA(a-13:0/i-13:0); PG(16:0/16:0); PGP(a-13:0/i-13:0); Phosphate; Pyrophosphate; Water

## References
PMID 16678169, PMID 21173190, PMID 22409430, PMID 16460752, PMID 24549054, PMID 7772607, PMID 14702039, PMID 17974005